# Lipoic acid metabolism - Chlamydia trachomatis B/TZ1A828/OT
KEGG pathway ctz00785
Organism: Chlamydia trachomatis B/TZ1A828/OT (Prokaryotes > Bacteria > Chlamydiota > Chlamydia)
The steps and any description are KEGG's general ones. This genome's genes are matched to them by orthology.
Class: Metabolism > Metabolism of cofactors and vitamins

Pyruvate oxidation, pyruvate => acetyl-CoA (module M00307, complete in this genome)
(1) Pyruvate + Thiamin diphosphate => 2-(alpha-Hydroxyethyl)thiamine diphosphate. Pyruvate + Thiamin diphosphate <=> 2-(alpha-Hydroxyethyl)thiamine diphosphate + CO2 (R00014, EC 1.2.4.1). Catalysed by pyruvate dehydrogenase E1 component subunit alpha: pdhA (CTB_2401); pyruvate dehydrogenase E1 component subunit beta: pdhB (CTB_2411).
(2) 2-(alpha-Hydroxyethyl)thiamine diphosphate + Enzyme N6-(lipoyl)lysine <=> [Dihydrolipoyllysine-residue acetyltransferase] S-acetyldihydrolipoyllysine + Thiamin diphosphate (R03270, EC 1.2.4.1). Catalysed by pyruvate dehydrogenase E1 component subunit alpha: pdhA; pyruvate dehydrogenase E1 component subunit beta: pdhB.
(3) [Dihydrolipoyllysine-residue acetyltransferase] S-acetyldihydrolipoyllysine => Acetyl-CoA + Enzyme N6-(dihydrolipoyl)lysine. Acetyl-CoA + Enzyme N6-(dihydrolipoyl)lysine <=> CoA + [Dihydrolipoyllysine-residue acetyltransferase] S-acetyldihydrolipoyllysine (R02569, EC 2.3.1.12). Catalysed by pyruvate dehydrogenase E2 component (dihydrolipoyllysine-residue acetyltransferase): pdhC (CTB_2421).
Alternative to steps 1-3: Pyruvate => Acetyl-CoA. Pyruvate + CoA + NAD+ <=> Acetyl-CoA + CO2 + NADH + H+ (R00209, EC 1.2.1.104). Catalysed by pyruvate dehydrogenase E1 component subunit alpha: pdhA; pyruvate dehydrogenase E1 component subunit beta: pdhB; dihydrolipoyl dehydrogenase: lpdA (CTB_5601); pyruvate dehydrogenase E2 component (dihydrolipoyllysine-residue acetyltransferase): pdhC.
(4) Enzyme N6-(dihydrolipoyl)lysine <=> Enzyme N6-(lipoyl)lysine. Enzyme N6-(dihydrolipoyl)lysine + NAD+ <=> Enzyme N6-(lipoyl)lysine + NADH + H+ (R07618, EC 1.8.1.4). Catalysed by dihydrolipoyl dehydrogenase: lpdA.

Lipoic acid biosynthesis, plants and bacteria, octanoyl-ACP => dihydrolipoyl-E2/H (module M00881, partly present)
(1) Octanoyl-[acp] => [Lipoyl-carrier protein E2]-N6-octanoyl-L-lysine. Reaction R12427. No gene is listed for this step.
(2) [Lipoyl-carrier protein E2]-N6-octanoyl-L-lysine => Enzyme N6-(dihydrolipoyl)lysine. [Lipoyl-carrier protein E2]-N6-octanoyl-L-lysine + [Fe-S] cluster scaffold protein carrying a [4Fe-4S]2+ cluster + 2 S-Adenosyl-L-methionine + 2 Reduced [2Fe-2S] ferredoxin + 8 H+ <=> Enzyme N6-(dihydrolipoyl)lysine + [Fe-S] cluster scaffold protein + 2 Hydrogen sulfide + 4 Fe2+ + 2 L-Methionine + 2 5'-Deoxyadenosine + 2 Oxidized [2Fe-2S] ferredoxin (R12423, EC 2.8.1.8). Catalysed by lipoyl synthase: lipA (CTB_5611).
(3) From the substrate of step 1: Octanoyl-[acp] => [Glycine cleavage system H]-N6-octanoyl-L-lysine. Reaction R12428. No gene is listed for this step.
(4) [Glycine cleavage system H]-N6-octanoyl-L-lysine => Dihydrolipoylprotein. [Glycine cleavage system H]-N6-octanoyl-L-lysine + [Fe-S] cluster scaffold protein carrying a [4Fe-4S]2+ cluster + 2 S-Adenosyl-L-methionine + 2 Reduced [2Fe-2S] ferredoxin + 8 H+ <=> Dihydrolipoylprotein + [Fe-S] cluster scaffold protein + 2 Hydrogen sulfide + 4 Fe2+ + 2 L-Methionine + 2 5'-Deoxyadenosine + 2 Oxidized [2Fe-2S] ferredoxin (R12424, EC 2.8.1.8). Catalysed by lipoyl synthase: lipA.

Further reactions
Dihydrolipoylprotein <=> Lipoylprotein. Dihydrolipoylprotein + NAD+ <=> Lipoylprotein + NADH + H+ (R03815, EC 1.8.1.4). Catalysed by dihydrolipoyl dehydrogenase: lpdA.
2-Oxoglutarate + Thiamin diphosphate => 3-Carboxy-1-hydroxypropyl-ThPP. 2-Oxoglutarate + Thiamin diphosphate <=> 3-Carboxy-1-hydroxypropyl-ThPP + CO2 (R00621, EC 1.2.4.2). Catalysed by 2-oxoglutarate dehydrogenase E1 component: sucA (CTB_0531).
3-Carboxy-1-hydroxypropyl-ThPP + Enzyme N6-(lipoyl)lysine <=> [Dihydrolipoyllysine-residue succinyltransferase] S-succinyldihydrolipoyllysine + Thiamin diphosphate (R03316, EC 1.2.4.2). Catalysed by 2-oxoglutarate dehydrogenase E1 component: sucA.
Links Thiamin diphosphate + 3-Methyl-2-oxobutanoic acid and 2-Methyl-1-hydroxypropyl-ThPP. 3-Methyl-2-oxobutanoic acid + Thiamin diphosphate <=> 2-Methyl-1-hydroxypropyl-ThPP + CO2 (R07599, EC 1.2.4.4). Catalysed by 2-oxoisovalerate dehydrogenase E1 component: CTB_3381.
Links 2-Methyl-1-hydroxypropyl-ThPP + Enzyme N6-(lipoyl)lysine and Thiamin diphosphate + [Dihydrolipoyllysine-residue (2-methylpropanoyl)transferase] S-(2-methylpropanoyl)dihydrolipoyllysine. 2-Methyl-1-hydroxypropyl-ThPP + Enzyme N6-(lipoyl)lysine <=> [Dihydrolipoyllysine-residue (2-methylpropanoyl)transferase] S-(2-methylpropanoyl)dihydrolipoyllysine + Thiamin diphosphate (R07600, EC 1.2.4.4). Catalysed by 2-oxoisovalerate dehydrogenase E1 component: CTB_3381.
Links Thiamin diphosphate + 4-Methyl-2-oxopentanoate and 3-Methyl-1-hydroxybutyl-ThPP. 4-Methyl-2-oxopentanoate + Thiamin diphosphate <=> 3-Methyl-1-hydroxybutyl-ThPP + CO2 (R07601, EC 1.2.4.4). Catalysed by 2-oxoisovalerate dehydrogenase E1 component: CTB_3381.
Links 3-Methyl-1-hydroxybutyl-ThPP + Enzyme N6-(lipoyl)lysine and Thiamin diphosphate + [Dihydrolipoyllysine-residue (2-methylpropanoyl)transferase] S-(3-methylbutanoyl)dihydrolipoyllysine. 3-Methyl-1-hydroxybutyl-ThPP + Enzyme N6-(lipoyl)lysine <=> [Dihydrolipoyllysine-residue (2-methylpropanoyl)transferase] S-(3-methylbutanoyl)dihydrolipoyllysine + Thiamin diphosphate (R07602, EC 1.2.4.4). Catalysed by 2-oxoisovalerate dehydrogenase E1 component: CTB_3381.
Links Thiamin diphosphate + (S)-3-Methyl-2-oxopentanoic acid and 2-Methyl-1-hydroxybutyl-ThPP. (S)-3-Methyl-2-oxopentanoic acid + Thiamin diphosphate <=> 2-Methyl-1-hydroxybutyl-ThPP + CO2 (R07603, EC 1.2.4.4). Catalysed by 2-oxoisovalerate dehydrogenase E1 component: CTB_3381.
Links 2-Methyl-1-hydroxybutyl-ThPP + Enzyme N6-(lipoyl)lysine and Thiamin diphosphate + [Dihydrolipoyllysine-residue (2-methylpropanoyl)transferase] S-(2-methylbutanoyl)dihydrolipoyllysine. 2-Methyl-1-hydroxybutyl-ThPP + Enzyme N6-(lipoyl)lysine <=> [Dihydrolipoyllysine-residue (2-methylpropanoyl)transferase] S-(2-methylbutanoyl)dihydrolipoyllysine + Thiamin diphosphate (R07604, EC 1.2.4.4). Catalysed by 2-oxoisovalerate dehydrogenase E1 component: CTB_3381.
[Dihydrolipoyllysine-residue succinyltransferase] S-glutaryldihydrolipoyllysine => Enzyme N6-(dihydrolipoyl)lysine + Glutaryl-CoA. Glutaryl-CoA + Enzyme N6-(dihydrolipoyl)lysine <=> CoA + [Dihydrolipoyllysine-residue succinyltransferase] S-glutaryldihydrolipoyllysine (R02571, EC 2.3.1.61). Catalysed by 2-oxoglutarate dehydrogenase E2 component (dihydrolipoamide succinyltransferase): sucB (CTB_0541), sucB (CTB_3991).
[Dihydrolipoyllysine-residue succinyltransferase] S-succinyldihydrolipoyllysine => Succinyl-CoA + Enzyme N6-(dihydrolipoyl)lysine. Succinyl-CoA + Enzyme N6-(dihydrolipoyl)lysine <=> CoA + [Dihydrolipoyllysine-residue succinyltransferase] S-succinyldihydrolipoyllysine (R02570, EC 2.3.1.61). Catalysed by 2-oxoglutarate dehydrogenase E2 component (dihydrolipoamide succinyltransferase): sucB.
(R)-Lipoate => Lipoyl-AMP. ATP + (R)-Lipoate <=> Diphosphate + Lipoyl-AMP (R07770, EC 6.3.1.20). Catalysed by lipoate---protein ligase: lplA (CTB_2801), lplA (CTB_5021).
Octanoic acid => [Lipoyl-carrier protein E2]-N6-octanoyl-L-lysine. ATP + Octanoic acid + Lipoyl-carrier protein E2 <=> [Lipoyl-carrier protein E2]-N6-octanoyl-L-lysine + AMP + Diphosphate (R12429, EC 6.3.1.20). Catalysed by lipoate---protein ligase: lplA.
(R)-Lipoate => Lipoylprotein. ATP + (R)-Lipoate + Glycine cleavage system H <=> Lipoylprotein + AMP + Diphosphate (R12433, EC 6.3.1.20). Catalysed by lipoate---protein ligase: lplA.
Dihydrolipoate => Dihydrolipoyl-AMP. ATP + Dihydrolipoate <=> Dihydrolipoyl-AMP + Diphosphate (R12434). Catalysed by lipoate---protein ligase: lplA.
(R)-Lipoate => Enzyme N6-(lipoyl)lysine. ATP + (R)-Lipoate + Lipoyl-carrier protein E2 <=> Enzyme N6-(lipoyl)lysine + AMP + Diphosphate (R12449, EC 6.3.1.20). Catalysed by lipoate---protein ligase: lplA.

Other genes on the map
gcsH (CTB_2771): glycine cleavage system H protein [K02437]

Modules complete in this genome
Pyruvate oxidation, pyruvate => acetyl-CoA (M00307)
